Cardiolipin synthase (Cardiolipin synthase (CMP-forming), mitochondrial, CLS, UniProt Q93YW7) (part 3 of 7)

Organism: Arabidopsis thaliana

Reactions catalysed:
PG(18:0/18:0) + CDP-DG(20:1(11Z)/20:1(11Z)) => CL(18:0/18:0/20:1(11Z)/20:1(11Z)) + Cytidine monophosphate
PG(18:0/18:0) + CDP-DG(20:1(11Z)/20:1(13Z)) => CL(18:0/18:0/20:1(11Z)/20:1(13Z)) + Cytidine monophosphate
PG(18:0/18:0) + CDP-DG(20:1(11Z)/22:0) => CL(18:0/18:0/20:1(11Z)/22:0) + Cytidine monophosphate
PG(18:0/18:0) + CDP-DG(20:1(11Z)/22:1(13Z)) => CL(18:0/18:0/20:1(11Z)/22:1(13Z)) + Cytidine monophosphate
PG(18:0/18:0) + CDP-DG(20:1(13Z)/20:1(13Z)) => CL(18:0/18:0/20:1(13Z)/20:1(13Z)) + Cytidine monophosphate
PG(18:0/18:0) + CDP-DG(20:1(13Z)/22:0) => CL(18:0/18:0/20:1(13Z)/22:0) + Cytidine monophosphate
PG(18:0/18:0) + CDP-DG(20:1(13Z)/22:1(13Z)) => CL(18:0/18:0/20:1(13Z)/22:1(13Z)) + Cytidine monophosphate
PG(18:0/18:0) + CDP-DG(22:0/22:0) => CL(18:0/18:0/22:0/22:0) + Cytidine monophosphate
PG(18:0/18:0) + CDP-DG(22:0/22:1(13Z)) => CL(18:0/18:0/22:0/22:1(13Z)) + Cytidine monophosphate
PG(18:0/18:0) + CDP-DG(22:1(13Z)/22:1(13Z)) => CL(18:0/18:0/22:1(13Z)/22:1(13Z)) + Cytidine monophosphate
PG(18:0/18:1(9Z)) + CDP-DG(18:1(9Z)/18:1(9Z)) => CL(18:0/18:1(9Z)/18:1(9Z)/18:1(9Z)) + Cytidine monophosphate
PG(18:0/18:1(9Z)) + CDP-DG(18:1(9Z)/18:1(11Z)) => CL(18:0/18:1(9Z)/18:1(9Z)/18:1(11Z)) + Cytidine monophosphate
PG(18:0/18:1(9Z)) + CDP-DG(18:1(9Z)/18:2(9Z,12Z)) => CL(18:0/18:1(9Z)/18:1(9Z)/18:2(9Z,12Z)) + Cytidine monophosphate
PG(18:0/18:1(9Z)) + CDP-DG(18:1(9Z)/18:3(6Z,9Z,12Z)) => CL(18:0/18:1(9Z)/18:1(9Z)/18:3(6Z,9Z,12Z)) + Cytidine monophosphate
PG(18:0/18:1(9Z)) + CDP-DG(18:1(9Z)/18:3(9Z,12Z,15Z)) => CL(18:0/18:1(9Z)/18:1(9Z)/18:3(9Z,12Z,15Z)) + Cytidine monophosphate
PG(18:0/18:1(9Z)) + CDP-DG(18:1(9Z)/20:0) => CL(18:0/18:1(9Z)/18:1(9Z)/20:0) + Cytidine monophosphate
PG(18:0/18:1(9Z)) + CDP-DG(18:1(9Z)/20:1(11Z)) => CL(18:0/18:1(9Z)/18:1(9Z)/20:1(11Z)) + Cytidine monophosphate
PG(18:0/18:1(9Z)) + CDP-DG(18:1(9Z)/20:1(13Z)) => CL(18:0/18:1(9Z)/18:1(9Z)/20:1(13Z)) + Cytidine monophosphate
PG(18:0/18:1(9Z)) + CDP-DG(18:1(9Z)/22:0) => CL(18:0/18:1(9Z)/18:1(9Z)/22:0) + Cytidine monophosphate
PG(18:0/18:1(9Z)) + CDP-DG(18:1(9Z)/22:1(13Z)) => CL(18:0/18:1(9Z)/18:1(9Z)/22:1(13Z)) + Cytidine monophosphate
PG(18:0/18:1(9Z)) + CDP-DG(18:1(11Z)/18:1(11Z)) => CL(18:0/18:1(9Z)/18:1(11Z)/18:1(11Z)) + Cytidine monophosphate
PG(18:0/18:1(9Z)) + CDP-DG(18:1(11Z)/18:2(9Z,12Z)) => CL(18:0/18:1(9Z)/18:1(11Z)/18:2(9Z,12Z)) + Cytidine monophosphate
PG(18:0/18:1(9Z)) + CDP-DG(18:1(11Z)/18:3(6Z,9Z,12Z)) => CL(18:0/18:1(9Z)/18:1(11Z)/18:3(6Z,9Z,12Z)) + Cytidine monophosphate
PG(18:0/18:1(9Z)) + CDP-DG(18:1(11Z)/18:3(9Z,12Z,15Z)) => CL(18:0/18:1(9Z)/18:1(11Z)/18:3(9Z,12Z,15Z)) + Cytidine monophosphate
PG(18:0/18:1(9Z)) + CDP-DG(18:1(11Z)/20:0) => CL(18:0/18:1(9Z)/18:1(11Z)/20:0) + Cytidine monophosphate
PG(18:0/18:1(9Z)) + CDP-DG(18:1(11Z)/20:1(11Z)) => CL(18:0/18:1(9Z)/18:1(11Z)/20:1(11Z)) + Cytidine monophosphate
PG(18:0/18:1(9Z)) + CDP-DG(18:1(11Z)/20:1(13Z)) => CL(18:0/18:1(9Z)/18:1(11Z)/20:1(13Z)) + Cytidine monophosphate
PG(18:0/18:1(9Z)) + CDP-DG(18:1(11Z)/22:0) => CL(18:0/18:1(9Z)/18:1(11Z)/22:0) + Cytidine monophosphate
PG(18:0/18:1(9Z)) + CDP-DG(18:1(11Z)/22:1(13Z)) => CL(18:0/18:1(9Z)/18:1(11Z)/22:1(13Z)) + Cytidine monophosphate
PG(18:0/18:1(9Z)) + CDP-DG(18:2(9Z,12Z)/18:2(9Z,12Z)) => CL(18:0/18:1(9Z)/18:2(9Z,12Z)/18:2(9Z,12Z)) + Cytidine monophosphate
PG(18:0/18:1(9Z)) + CDP-DG(18:2(9Z,12Z)/18:3(6Z,9Z,12Z)) => CL(18:0/18:1(9Z)/18:2(9Z,12Z)/18:3(6Z,9Z,12Z)) + Cytidine monophosphate
PG(18:0/18:1(9Z)) + CDP-DG(18:2(9Z,12Z)/18:3(9Z,12Z,15Z)) => CL(18:0/18:1(9Z)/18:2(9Z,12Z)/18:3(9Z,12Z,15Z)) + Cytidine monophosphate
PG(18:0/18:1(9Z)) + CDP-DG(18:2(9Z,12Z)/20:0) => CL(18:0/18:1(9Z)/18:2(9Z,12Z)/20:0) + Cytidine monophosphate
PG(18:0/18:1(9Z)) + CDP-DG(18:2(9Z,12Z)/20:1(11Z)) => CL(18:0/18:1(9Z)/18:2(9Z,12Z)/20:1(11Z)) + Cytidine monophosphate
PG(18:0/18:1(9Z)) + CDP-DG(18:2(9Z,12Z)/20:1(13Z)) => CL(18:0/18:1(9Z)/18:2(9Z,12Z)/20:1(13Z)) + Cytidine monophosphate
PG(18:0/18:1(9Z)) + CDP-DG(18:2(9Z,12Z)/22:0) => CL(18:0/18:1(9Z)/18:2(9Z,12Z)/22:0) + Cytidine monophosphate
PG(18:0/18:1(9Z)) + CDP-DG(18:2(9Z,12Z)/22:1(13Z)) => CL(18:0/18:1(9Z)/18:2(9Z,12Z)/22:1(13Z)) + Cytidine monophosphate
PG(18:0/18:1(9Z)) + CDP-DG(18:3(6Z,9Z,12Z)/18:3(6Z,9Z,12Z)) => CL(18:0/18:1(9Z)/18:3(6Z,9Z,12Z)/18:3(6Z,9Z,12Z)) + Cytidine monophosphate
PG(18:0/18:1(9Z)) + CDP-DG(18:3(6Z,9Z,12Z)/18:3(9Z,12Z,15Z)) => CL(18:0/18:1(9Z)/18:3(6Z,9Z,12Z)/18:3(9Z,12Z,15Z)) + Cytidine monophosphate
PG(18:0/18:1(9Z)) + CDP-DG(18:3(6Z,9Z,12Z)/20:0) => CL(18:0/18:1(9Z)/18:3(6Z,9Z,12Z)/20:0) + Cytidine monophosphate
PG(18:0/18:1(9Z)) + CDP-DG(18:3(6Z,9Z,12Z)/20:1(11Z)) => CL(18:0/18:1(9Z)/18:3(6Z,9Z,12Z)/20:1(11Z)) + Cytidine monophosphate
PG(18:0/18:1(9Z)) + CDP-DG(18:3(6Z,9Z,12Z)/20:1(13Z)) => CL(18:0/18:1(9Z)/18:3(6Z,9Z,12Z)/20:1(13Z)) + Cytidine monophosphate
PG(18:0/18:1(9Z)) + CDP-DG(18:3(6Z,9Z,12Z)/22:0) => CL(18:0/18:1(9Z)/18:3(6Z,9Z,12Z)/22:0) + Cytidine monophosphate
PG(18:0/18:1(9Z)) + CDP-DG(18:3(6Z,9Z,12Z)/22:1(13Z)) => CL(18:0/18:1(9Z)/18:3(6Z,9Z,12Z)/22:1(13Z)) + Cytidine monophosphate
PG(18:0/18:1(9Z)) + CDP-DG(18:3(9Z,12Z,15Z)/18:3(9Z,12Z,15Z)) => CL(18:0/18:1(9Z)/18:3(9Z,12Z,15Z)/18:3(9Z,12Z,15Z)) + Cytidine monophosphate
PG(18:0/18:1(9Z)) + CDP-DG(18:3(9Z,12Z,15Z)/20:0) => CL(18:0/18:1(9Z)/18:3(9Z,12Z,15Z)/20:0) + Cytidine monophosphate
PG(18:0/18:1(9Z)) + CDP-DG(18:3(9Z,12Z,15Z)/20:1(11Z)) => CL(18:0/18:1(9Z)/18:3(9Z,12Z,15Z)/20:1(11Z)) + Cytidine monophosphate
PG(18:0/18:1(9Z)) + CDP-DG(18:3(9Z,12Z,15Z)/20:1(13Z)) => CL(18:0/18:1(9Z)/18:3(9Z,12Z,15Z)/20:1(13Z)) + Cytidine monophosphate
PG(18:0/18:1(9Z)) + CDP-DG(18:3(9Z,12Z,15Z)/22:0) => CL(18:0/18:1(9Z)/18:3(9Z,12Z,15Z)/22:0) + Cytidine monophosphate
PG(18:0/18:1(9Z)) + CDP-DG(18:3(9Z,12Z,15Z)/22:1(13Z)) => CL(18:0/18:1(9Z)/18:3(9Z,12Z,15Z)/22:1(13Z)) + Cytidine monophosphate
PG(18:0/18:1(9Z)) + CDP-DG(20:0/20:0) => CL(18:0/18:1(9Z)/20:0/20:0) + Cytidine monophosphate
PG(18:0/18:1(9Z)) + CDP-DG(20:0/20:1(11Z)) => CL(18:0/18:1(9Z)/20:0/20:1(11Z)) + Cytidine monophosphate
PG(18:0/18:1(9Z)) + CDP-DG(20:0/20:1(13Z)) => CL(18:0/18:1(9Z)/20:0/20:1(13Z)) + Cytidine monophosphate
PG(18:0/18:1(9Z)) + CDP-DG(20:0/22:0) => CL(18:0/18:1(9Z)/20:0/22:0) + Cytidine monophosphate
PG(18:0/18:1(9Z)) + CDP-DG(20:0/22:1(13Z)) => CL(18:0/18:1(9Z)/20:0/22:1(13Z)) + Cytidine monophosphate
PG(18:0/18:1(9Z)) + CDP-DG(20:1(11Z)/20:1(11Z)) => CL(18:0/18:1(9Z)/20:1(11Z)/20:1(11Z)) + Cytidine monophosphate
PG(18:0/18:1(9Z)) + CDP-DG(20:1(11Z)/20:1(13Z)) => CL(18:0/18:1(9Z)/20:1(11Z)/20:1(13Z)) + Cytidine monophosphate
PG(18:0/18:1(9Z)) + CDP-DG(20:1(11Z)/22:0) => CL(18:0/18:1(9Z)/20:1(11Z)/22:0) + Cytidine monophosphate
PG(18:0/18:1(9Z)) + CDP-DG(20:1(11Z)/22:1(13Z)) => CL(18:0/18:1(9Z)/20:1(11Z)/22:1(13Z)) + Cytidine monophosphate
PG(18:0/18:1(9Z)) + CDP-DG(20:1(13Z)/20:1(13Z)) => CL(18:0/18:1(9Z)/20:1(13Z)/20:1(13Z)) + Cytidine monophosphate
PG(18:0/18:1(9Z)) + CDP-DG(20:1(13Z)/22:0) => CL(18:0/18:1(9Z)/20:1(13Z)/22:0) + Cytidine monophosphate
PG(18:0/18:1(9Z)) + CDP-DG(20:1(13Z)/22:1(13Z)) => CL(18:0/18:1(9Z)/20:1(13Z)/22:1(13Z)) + Cytidine monophosphate
PG(18:0/18:1(9Z)) + CDP-DG(22:0/22:0) => CL(18:0/18:1(9Z)/22:0/22:0) + Cytidine monophosphate
PG(18:0/18:1(9Z)) + CDP-DG(22:0/22:1(13Z)) => CL(18:0/18:1(9Z)/22:0/22:1(13Z)) + Cytidine monophosphate
PG(18:0/18:1(9Z)) + CDP-DG(22:1(13Z)/22:1(13Z)) => CL(18:0/18:1(9Z)/22:1(13Z)/22:1(13Z)) + Cytidine monophosphate
PG(18:0/18:1(11Z)) + CDP-DG(18:1(11Z)/18:1(11Z)) => CL(18:0/18:1(11Z)/18:1(11Z)/18:1(11Z)) + Cytidine monophosphate
PG(18:0/18:1(11Z)) + CDP-DG(18:1(11Z)/18:2(9Z,12Z)) => CL(18:0/18:1(11Z)/18:1(11Z)/18:2(9Z,12Z)) + Cytidine monophosphate
PG(18:0/18:1(11Z)) + CDP-DG(18:1(11Z)/18:3(6Z,9Z,12Z)) => CL(18:0/18:1(11Z)/18:1(11Z)/18:3(6Z,9Z,12Z)) + Cytidine monophosphate
PG(18:0/18:1(11Z)) + CDP-DG(18:1(11Z)/18:3(9Z,12Z,15Z)) => CL(18:0/18:1(11Z)/18:1(11Z)/18:3(9Z,12Z,15Z)) + Cytidine monophosphate
PG(18:0/18:1(11Z)) + CDP-DG(18:1(11Z)/20:0) => CL(18:0/18:1(11Z)/18:1(11Z)/20:0) + Cytidine monophosphate
PG(18:0/18:1(11Z)) + CDP-DG(18:1(11Z)/20:1(11Z)) => CL(18:0/18:1(11Z)/18:1(11Z)/20:1(11Z)) + Cytidine monophosphate
PG(18:0/18:1(11Z)) + CDP-DG(18:1(11Z)/20:1(13Z)) => CL(18:0/18:1(11Z)/18:1(11Z)/20:1(13Z)) + Cytidine monophosphate
PG(18:0/18:1(11Z)) + CDP-DG(18:1(11Z)/22:0) => CL(18:0/18:1(11Z)/18:1(11Z)/22:0) + Cytidine monophosphate
PG(18:0/18:1(11Z)) + CDP-DG(18:1(11Z)/22:1(13Z)) => CL(18:0/18:1(11Z)/18:1(11Z)/22:1(13Z)) + Cytidine monophosphate
PG(18:0/18:1(11Z)) + CDP-DG(18:2(9Z,12Z)/18:2(9Z,12Z)) => CL(18:0/18:1(11Z)/18:2(9Z,12Z)/18:2(9Z,12Z)) + Cytidine monophosphate
PG(18:0/18:1(11Z)) + CDP-DG(18:2(9Z,12Z)/18:3(6Z,9Z,12Z)) => CL(18:0/18:1(11Z)/18:2(9Z,12Z)/18:3(6Z,9Z,12Z)) + Cytidine monophosphate
PG(18:0/18:1(11Z)) + CDP-DG(18:2(9Z,12Z)/18:3(9Z,12Z,15Z)) => CL(18:0/18:1(11Z)/18:2(9Z,12Z)/18:3(9Z,12Z,15Z)) + Cytidine monophosphate
PG(18:0/18:1(11Z)) + CDP-DG(18:2(9Z,12Z)/20:0) => CL(18:0/18:1(11Z)/18:2(9Z,12Z)/20:0) + Cytidine monophosphate
PG(18:0/18:1(11Z)) + CDP-DG(18:2(9Z,12Z)/20:1(11Z)) => CL(18:0/18:1(11Z)/18:2(9Z,12Z)/20:1(11Z)) + Cytidine monophosphate
PG(18:0/18:1(11Z)) + CDP-DG(18:2(9Z,12Z)/20:1(13Z)) => CL(18:0/18:1(11Z)/18:2(9Z,12Z)/20:1(13Z)) + Cytidine monophosphate
PG(18:0/18:1(11Z)) + CDP-DG(18:2(9Z,12Z)/22:0) => CL(18:0/18:1(11Z)/18:2(9Z,12Z)/22:0) + Cytidine monophosphate
PG(18:0/18:1(11Z)) + CDP-DG(18:2(9Z,12Z)/22:1(13Z)) => CL(18:0/18:1(11Z)/18:2(9Z,12Z)/22:1(13Z)) + Cytidine monophosphate
PG(18:0/18:1(11Z)) + CDP-DG(18:3(6Z,9Z,12Z)/18:3(6Z,9Z,12Z)) => CL(18:0/18:1(11Z)/18:3(6Z,9Z,12Z)/18:3(6Z,9Z,12Z)) + Cytidine monophosphate
PG(18:0/18:1(11Z)) + CDP-DG(18:3(6Z,9Z,12Z)/18:3(9Z,12Z,15Z)) => CL(18:0/18:1(11Z)/18:3(6Z,9Z,12Z)/18:3(9Z,12Z,15Z)) + Cytidine monophosphate
PG(18:0/18:1(11Z)) + CDP-DG(18:3(6Z,9Z,12Z)/20:0) => CL(18:0/18:1(11Z)/18:3(6Z,9Z,12Z)/20:0) + Cytidine monophosphate
PG(18:0/18:1(11Z)) + CDP-DG(18:3(6Z,9Z,12Z)/20:1(11Z)) => CL(18:0/18:1(11Z)/18:3(6Z,9Z,12Z)/20:1(11Z)) + Cytidine monophosphate
PG(18:0/18:1(11Z)) + CDP-DG(18:3(6Z,9Z,12Z)/20:1(13Z)) => CL(18:0/18:1(11Z)/18:3(6Z,9Z,12Z)/20:1(13Z)) + Cytidine monophosphate
PG(18:0/18:1(11Z)) + CDP-DG(18:3(6Z,9Z,12Z)/22:0) => CL(18:0/18:1(11Z)/18:3(6Z,9Z,12Z)/22:0) + Cytidine monophosphate
PG(18:0/18:1(11Z)) + CDP-DG(18:3(6Z,9Z,12Z)/22:1(13Z)) => CL(18:0/18:1(11Z)/18:3(6Z,9Z,12Z)/22:1(13Z)) + Cytidine monophosphate
PG(18:0/18:1(11Z)) + CDP-DG(18:3(9Z,12Z,15Z)/18:3(9Z,12Z,15Z)) => CL(18:0/18:1(11Z)/18:3(9Z,12Z,15Z)/18:3(9Z,12Z,15Z)) + Cytidine monophosphate
PG(18:0/18:1(11Z)) + CDP-DG(18:3(9Z,12Z,15Z)/20:0) => CL(18:0/18:1(11Z)/18:3(9Z,12Z,15Z)/20:0) + Cytidine monophosphate
PG(18:0/18:1(11Z)) + CDP-DG(18:3(9Z,12Z,15Z)/20:1(11Z)) => CL(18:0/18:1(11Z)/18:3(9Z,12Z,15Z)/20:1(11Z)) + Cytidine monophosphate
PG(18:0/18:1(11Z)) + CDP-DG(18:3(9Z,12Z,15Z)/20:1(13Z)) => CL(18:0/18:1(11Z)/18:3(9Z,12Z,15Z)/20:1(13Z)) + Cytidine monophosphate
PG(18:0/18:1(11Z)) + CDP-DG(18:3(9Z,12Z,15Z)/22:0) => CL(18:0/18:1(11Z)/18:3(9Z,12Z,15Z)/22:0) + Cytidine monophosphate
PG(18:0/18:1(11Z)) + CDP-DG(18:3(9Z,12Z,15Z)/22:1(13Z)) => CL(18:0/18:1(11Z)/18:3(9Z,12Z,15Z)/22:1(13Z)) + Cytidine monophosphate
PG(18:0/18:1(11Z)) + CDP-DG(20:0/20:0) => CL(18:0/18:1(11Z)/20:0/20:0) + Cytidine monophosphate
PG(18:0/18:1(11Z)) + CDP-DG(20:0/20:1(11Z)) => CL(18:0/18:1(11Z)/20:0/20:1(11Z)) + Cytidine monophosphate
PG(18:0/18:1(11Z)) + CDP-DG(20:0/20:1(13Z)) => CL(18:0/18:1(11Z)/20:0/20:1(13Z)) + Cytidine monophosphate
PG(18:0/18:1(11Z)) + CDP-DG(20:0/22:0) => CL(18:0/18:1(11Z)/20:0/22:0) + Cytidine monophosphate
PG(18:0/18:1(11Z)) + CDP-DG(20:0/22:1(13Z)) => CL(18:0/18:1(11Z)/20:0/22:1(13Z)) + Cytidine monophosphate
PG(18:0/18:1(11Z)) + CDP-DG(20:1(11Z)/20:1(11Z)) => CL(18:0/18:1(11Z)/20:1(11Z)/20:1(11Z)) + Cytidine monophosphate
PG(18:0/18:1(11Z)) + CDP-DG(20:1(11Z)/20:1(13Z)) => CL(18:0/18:1(11Z)/20:1(11Z)/20:1(13Z)) + Cytidine monophosphate
PG(18:0/18:1(11Z)) + CDP-DG(20:1(11Z)/22:0) => CL(18:0/18:1(11Z)/20:1(11Z)/22:0) + Cytidine monophosphate
PG(18:0/18:1(11Z)) + CDP-DG(20:1(11Z)/22:1(13Z)) => CL(18:0/18:1(11Z)/20:1(11Z)/22:1(13Z)) + Cytidine monophosphate
PG(18:0/18:1(11Z)) + CDP-DG(20:1(13Z)/20:1(13Z)) => CL(18:0/18:1(11Z)/20:1(13Z)/20:1(13Z)) + Cytidine monophosphate
PG(18:0/18:1(11Z)) + CDP-DG(20:1(13Z)/22:0) => CL(18:0/18:1(11Z)/20:1(13Z)/22:0) + Cytidine monophosphate
PG(18:0/18:1(11Z)) + CDP-DG(20:1(13Z)/22:1(13Z)) => CL(18:0/18:1(11Z)/20:1(13Z)/22:1(13Z)) + Cytidine monophosphate
PG(18:0/18:1(11Z)) + CDP-DG(22:0/22:0) => CL(18:0/18:1(11Z)/22:0/22:0) + Cytidine monophosphate
PG(18:0/18:1(11Z)) + CDP-DG(22:0/22:1(13Z)) => CL(18:0/18:1(11Z)/22:0/22:1(13Z)) + Cytidine monophosphate
PG(18:0/18:1(11Z)) + CDP-DG(22:1(13Z)/22:1(13Z)) => CL(18:0/18:1(11Z)/22:1(13Z)/22:1(13Z)) + Cytidine monophosphate
PG(18:0/18:2(9Z,12Z)) + CDP-DG(18:2(9Z,12Z)/18:2(9Z,12Z)) => CL(18:0/18:2(9Z,12Z)/18:2(9Z,12Z)/18:2(9Z,12Z)) + Cytidine monophosphate
PG(18:0/18:2(9Z,12Z)) + CDP-DG(18:2(9Z,12Z)/18:3(6Z,9Z,12Z)) => CL(18:0/18:2(9Z,12Z)/18:2(9Z,12Z)/18:3(6Z,9Z,12Z)) + Cytidine monophosphate
PG(18:0/18:2(9Z,12Z)) + CDP-DG(18:2(9Z,12Z)/18:3(9Z,12Z,15Z)) => CL(18:0/18:2(9Z,12Z)/18:2(9Z,12Z)/18:3(9Z,12Z,15Z)) + Cytidine monophosphate
PG(18:0/18:2(9Z,12Z)) + CDP-DG(18:2(9Z,12Z)/20:0) => CL(18:0/18:2(9Z,12Z)/18:2(9Z,12Z)/20:0) + Cytidine monophosphate
PG(18:0/18:2(9Z,12Z)) + CDP-DG(18:2(9Z,12Z)/20:1(11Z)) => CL(18:0/18:2(9Z,12Z)/18:2(9Z,12Z)/20:1(11Z)) + Cytidine monophosphate
PG(18:0/18:2(9Z,12Z)) + CDP-DG(18:2(9Z,12Z)/20:1(13Z)) => CL(18:0/18:2(9Z,12Z)/18:2(9Z,12Z)/20:1(13Z)) + Cytidine monophosphate
PG(18:0/18:2(9Z,12Z)) + CDP-DG(18:2(9Z,12Z)/22:0) => CL(18:0/18:2(9Z,12Z)/18:2(9Z,12Z)/22:0) + Cytidine monophosphate
PG(18:0/18:2(9Z,12Z)) + CDP-DG(18:2(9Z,12Z)/22:1(13Z)) => CL(18:0/18:2(9Z,12Z)/18:2(9Z,12Z)/22:1(13Z)) + Cytidine monophosphate
PG(18:0/18:2(9Z,12Z)) + CDP-DG(18:3(6Z,9Z,12Z)/18:3(6Z,9Z,12Z)) => CL(18:0/18:2(9Z,12Z)/18:3(6Z,9Z,12Z)/18:3(6Z,9Z,12Z)) + Cytidine monophosphate
PG(18:0/18:2(9Z,12Z)) + CDP-DG(18:3(6Z,9Z,12Z)/18:3(9Z,12Z,15Z)) => CL(18:0/18:2(9Z,12Z)/18:3(6Z,9Z,12Z)/18:3(9Z,12Z,15Z)) + Cytidine monophosphate
PG(18:0/18:2(9Z,12Z)) + CDP-DG(18:3(6Z,9Z,12Z)/20:0) => CL(18:0/18:2(9Z,12Z)/18:3(6Z,9Z,12Z)/20:0) + Cytidine monophosphate
PG(18:0/18:2(9Z,12Z)) + CDP-DG(18:3(6Z,9Z,12Z)/20:1(11Z)) => CL(18:0/18:2(9Z,12Z)/18:3(6Z,9Z,12Z)/20:1(11Z)) + Cytidine monophosphate
PG(18:0/18:2(9Z,12Z)) + CDP-DG(18:3(6Z,9Z,12Z)/20:1(13Z)) => CL(18:0/18:2(9Z,12Z)/18:3(6Z,9Z,12Z)/20:1(13Z)) + Cytidine monophosphate
PG(18:0/18:2(9Z,12Z)) + CDP-DG(18:3(6Z,9Z,12Z)/22:0) => CL(18:0/18:2(9Z,12Z)/18:3(6Z,9Z,12Z)/22:0) + Cytidine monophosphate
PG(18:0/18:2(9Z,12Z)) + CDP-DG(18:3(6Z,9Z,12Z)/22:1(13Z)) => CL(18:0/18:2(9Z,12Z)/18:3(6Z,9Z,12Z)/22:1(13Z)) + Cytidine monophosphate
PG(18:0/18:2(9Z,12Z)) + CDP-DG(18:3(9Z,12Z,15Z)/18:3(9Z,12Z,15Z)) => CL(18:0/18:2(9Z,12Z)/18:3(9Z,12Z,15Z)/18:3(9Z,12Z,15Z)) + Cytidine monophosphate
PG(18:0/18:2(9Z,12Z)) + CDP-DG(18:3(9Z,12Z,15Z)/20:0) => CL(18:0/18:2(9Z,12Z)/18:3(9Z,12Z,15Z)/20:0) + Cytidine monophosphate
PG(18:0/18:2(9Z,12Z)) + CDP-DG(18:3(9Z,12Z,15Z)/20:1(11Z)) => CL(18:0/18:2(9Z,12Z)/18:3(9Z,12Z,15Z)/20:1(11Z)) + Cytidine monophosphate
PG(18:0/18:2(9Z,12Z)) + CDP-DG(18:3(9Z,12Z,15Z)/20:1(13Z)) => CL(18:0/18:2(9Z,12Z)/18:3(9Z,12Z,15Z)/20:1(13Z)) + Cytidine monophosphate
PG(18:0/18:2(9Z,12Z)) + CDP-DG(18:3(9Z,12Z,15Z)/22:0) => CL(18:0/18:2(9Z,12Z)/18:3(9Z,12Z,15Z)/22:0) + Cytidine monophosphate
PG(18:0/18:2(9Z,12Z)) + CDP-DG(18:3(9Z,12Z,15Z)/22:1(13Z)) => CL(18:0/18:2(9Z,12Z)/18:3(9Z,12Z,15Z)/22:1(13Z)) + Cytidine monophosphate
PG(18:0/18:2(9Z,12Z)) + CDP-DG(20:0/20:0) => CL(18:0/18:2(9Z,12Z)/20:0/20:0) + Cytidine monophosphate
PG(18:0/18:2(9Z,12Z)) + CDP-DG(20:0/20:1(11Z)) => CL(18:0/18:2(9Z,12Z)/20:0/20:1(11Z)) + Cytidine monophosphate
PG(18:0/18:2(9Z,12Z)) + CDP-DG(20:0/20:1(13Z)) => CL(18:0/18:2(9Z,12Z)/20:0/20:1(13Z)) + Cytidine monophosphate
PG(18:0/18:2(9Z,12Z)) + CDP-DG(20:0/22:0) => CL(18:0/18:2(9Z,12Z)/20:0/22:0) + Cytidine monophosphate
PG(18:0/18:2(9Z,12Z)) + CDP-DG(20:0/22:1(13Z)) => CL(18:0/18:2(9Z,12Z)/20:0/22:1(13Z)) + Cytidine monophosphate
PG(18:0/18:2(9Z,12Z)) + CDP-DG(20:1(11Z)/20:1(11Z)) => CL(18:0/18:2(9Z,12Z)/20:1(11Z)/20:1(11Z)) + Cytidine monophosphate
PG(18:0/18:2(9Z,12Z)) + CDP-DG(20:1(11Z)/20:1(13Z)) => CL(18:0/18:2(9Z,12Z)/20:1(11Z)/20:1(13Z)) + Cytidine monophosphate
PG(18:0/18:2(9Z,12Z)) + CDP-DG(20:1(11Z)/22:0) => CL(18:0/18:2(9Z,12Z)/20:1(11Z)/22:0) + Cytidine monophosphate
PG(18:0/18:2(9Z,12Z)) + CDP-DG(20:1(11Z)/22:1(13Z)) => CL(18:0/18:2(9Z,12Z)/20:1(11Z)/22:1(13Z)) + Cytidine monophosphate
PG(18:0/18:2(9Z,12Z)) + CDP-DG(20:1(13Z)/20:1(13Z)) => CL(18:0/18:2(9Z,12Z)/20:1(13Z)/20:1(13Z)) + Cytidine monophosphate
PG(18:0/18:2(9Z,12Z)) + CDP-DG(20:1(13Z)/22:0) => CL(18:0/18:2(9Z,12Z)/20:1(13Z)/22:0) + Cytidine monophosphate
PG(18:0/18:2(9Z,12Z)) + CDP-DG(20:1(13Z)/22:1(13Z)) => CL(18:0/18:2(9Z,12Z)/20:1(13Z)/22:1(13Z)) + Cytidine monophosphate
PG(18:0/18:2(9Z,12Z)) + CDP-DG(22:0/22:0) => CL(18:0/18:2(9Z,12Z)/22:0/22:0) + Cytidine monophosphate
PG(18:0/18:2(9Z,12Z)) + CDP-DG(22:0/22:1(13Z)) => CL(18:0/18:2(9Z,12Z)/22:0/22:1(13Z)) + Cytidine monophosphate
PG(18:0/18:2(9Z,12Z)) + CDP-DG(22:1(13Z)/22:1(13Z)) => CL(18:0/18:2(9Z,12Z)/22:1(13Z)/22:1(13Z)) + Cytidine monophosphate
PG(18:0/18:3(6Z,9Z,12Z)) + CDP-DG(18:3(6Z,9Z,12Z)/18:3(6Z,9Z,12Z)) => CL(18:0/18:3(6Z,9Z,12Z)/18:3(6Z,9Z,12Z)/18:3(6Z,9Z,12Z)) + Cytidine monophosphate
PG(18:0/18:3(6Z,9Z,12Z)) + CDP-DG(18:3(6Z,9Z,12Z)/18:3(9Z,12Z,15Z)) => CL(18:0/18:3(6Z,9Z,12Z)/18:3(6Z,9Z,12Z)/18:3(9Z,12Z,15Z)) + Cytidine monophosphate
PG(18:0/18:3(6Z,9Z,12Z)) + CDP-DG(18:3(6Z,9Z,12Z)/20:0) => CL(18:0/18:3(6Z,9Z,12Z)/18:3(6Z,9Z,12Z)/20:0) + Cytidine monophosphate
PG(18:0/18:3(6Z,9Z,12Z)) + CDP-DG(18:3(6Z,9Z,12Z)/20:1(11Z)) => CL(18:0/18:3(6Z,9Z,12Z)/18:3(6Z,9Z,12Z)/20:1(11Z)) + Cytidine monophosphate
PG(18:0/18:3(6Z,9Z,12Z)) + CDP-DG(18:3(6Z,9Z,12Z)/20:1(13Z)) => CL(18:0/18:3(6Z,9Z,12Z)/18:3(6Z,9Z,12Z)/20:1(13Z)) + Cytidine monophosphate
PG(18:0/18:3(6Z,9Z,12Z)) + CDP-DG(18:3(6Z,9Z,12Z)/22:0) => CL(18:0/18:3(6Z,9Z,12Z)/18:3(6Z,9Z,12Z)/22:0) + Cytidine monophosphate
PG(18:0/18:3(6Z,9Z,12Z)) + CDP-DG(18:3(6Z,9Z,12Z)/22:1(13Z)) => CL(18:0/18:3(6Z,9Z,12Z)/18:3(6Z,9Z,12Z)/22:1(13Z)) + Cytidine monophosphate
PG(18:0/18:3(6Z,9Z,12Z)) + CDP-DG(18:3(9Z,12Z,15Z)/18:3(9Z,12Z,15Z)) => CL(18:0/18:3(6Z,9Z,12Z)/18:3(9Z,12Z,15Z)/18:3(9Z,12Z,15Z)) + Cytidine monophosphate
PG(18:0/18:3(6Z,9Z,12Z)) + CDP-DG(18:3(9Z,12Z,15Z)/20:0) => CL(18:0/18:3(6Z,9Z,12Z)/18:3(9Z,12Z,15Z)/20:0) + Cytidine monophosphate
PG(18:0/18:3(6Z,9Z,12Z)) + CDP-DG(18:3(9Z,12Z,15Z)/20:1(11Z)) => CL(18:0/18:3(6Z,9Z,12Z)/18:3(9Z,12Z,15Z)/20:1(11Z)) + Cytidine monophosphate
PG(18:0/18:3(6Z,9Z,12Z)) + CDP-DG(18:3(9Z,12Z,15Z)/20:1(13Z)) => CL(18:0/18:3(6Z,9Z,12Z)/18:3(9Z,12Z,15Z)/20:1(13Z)) + Cytidine monophosphate
PG(18:0/18:3(6Z,9Z,12Z)) + CDP-DG(18:3(9Z,12Z,15Z)/22:0) => CL(18:0/18:3(6Z,9Z,12Z)/18:3(9Z,12Z,15Z)/22:0) + Cytidine monophosphate
PG(18:0/18:3(6Z,9Z,12Z)) + CDP-DG(18:3(9Z,12Z,15Z)/22:1(13Z)) => CL(18:0/18:3(6Z,9Z,12Z)/18:3(9Z,12Z,15Z)/22:1(13Z)) + Cytidine monophosphate
PG(18:0/18:3(6Z,9Z,12Z)) + CDP-DG(20:0/20:0) => CL(18:0/18:3(6Z,9Z,12Z)/20:0/20:0) + Cytidine monophosphate
PG(18:0/18:3(6Z,9Z,12Z)) + CDP-DG(20:0/20:1(11Z)) => CL(18:0/18:3(6Z,9Z,12Z)/20:0/20:1(11Z)) + Cytidine monophosphate
PG(18:0/18:3(6Z,9Z,12Z)) + CDP-DG(20:0/20:1(13Z)) => CL(18:0/18:3(6Z,9Z,12Z)/20:0/20:1(13Z)) + Cytidine monophosphate
PG(18:0/18:3(6Z,9Z,12Z)) + CDP-DG(20:0/22:0) => CL(18:0/18:3(6Z,9Z,12Z)/20:0/22:0) + Cytidine monophosphate
PG(18:0/18:3(6Z,9Z,12Z)) + CDP-DG(20:0/22:1(13Z)) => CL(18:0/18:3(6Z,9Z,12Z)/20:0/22:1(13Z)) + Cytidine monophosphate
PG(18:0/18:3(6Z,9Z,12Z)) + CDP-DG(20:1(11Z)/20:1(11Z)) => CL(18:0/18:3(6Z,9Z,12Z)/20:1(11Z)/20:1(11Z)) + Cytidine monophosphate
PG(18:0/18:3(6Z,9Z,12Z)) + CDP-DG(20:1(11Z)/20:1(13Z)) => CL(18:0/18:3(6Z,9Z,12Z)/20:1(11Z)/20:1(13Z)) + Cytidine monophosphate
PG(18:0/18:3(6Z,9Z,12Z)) + CDP-DG(20:1(11Z)/22:0) => CL(18:0/18:3(6Z,9Z,12Z)/20:1(11Z)/22:0) + Cytidine monophosphate
PG(18:0/18:3(6Z,9Z,12Z)) + CDP-DG(20:1(11Z)/22:1(13Z)) => CL(18:0/18:3(6Z,9Z,12Z)/20:1(11Z)/22:1(13Z)) + Cytidine monophosphate
PG(18:0/18:3(6Z,9Z,12Z)) + CDP-DG(20:1(13Z)/20:1(13Z)) => CL(18:0/18:3(6Z,9Z,12Z)/20:1(13Z)/20:1(13Z)) + Cytidine monophosphate
PG(18:0/18:3(6Z,9Z,12Z)) + CDP-DG(20:1(13Z)/22:0) => CL(18:0/18:3(6Z,9Z,12Z)/20:1(13Z)/22:0) + Cytidine monophosphate
PG(18:0/18:3(6Z,9Z,12Z)) + CDP-DG(20:1(13Z)/22:1(13Z)) => CL(18:0/18:3(6Z,9Z,12Z)/20:1(13Z)/22:1(13Z)) + Cytidine monophosphate
PG(18:0/18:3(6Z,9Z,12Z)) + CDP-DG(22:0/22:0) => CL(18:0/18:3(6Z,9Z,12Z)/22:0/22:0) + Cytidine monophosphate
PG(18:0/18:3(6Z,9Z,12Z)) + CDP-DG(22:0/22:1(13Z)) => CL(18:0/18:3(6Z,9Z,12Z)/22:0/22:1(13Z)) + Cytidine monophosphate
PG(18:0/18:3(6Z,9Z,12Z)) + CDP-DG(22:1(13Z)/22:1(13Z)) => CL(18:0/18:3(6Z,9Z,12Z)/22:1(13Z)/22:1(13Z)) + Cytidine monophosphate
PG(18:0/18:3(9Z,12Z,15Z)) + CDP-DG(18:3(9Z,12Z,15Z)/18:3(9Z,12Z,15Z)) => CL(18:0/18:3(9Z,12Z,15Z)/18:3(9Z,12Z,15Z)/18:3(9Z,12Z,15Z)) + Cytidine monophosphate
PG(18:0/18:3(9Z,12Z,15Z)) + CDP-DG(18:3(9Z,12Z,15Z)/20:0) => CL(18:0/18:3(9Z,12Z,15Z)/18:3(9Z,12Z,15Z)/20:0) + Cytidine monophosphate
PG(18:0/18:3(9Z,12Z,15Z)) + CDP-DG(18:3(9Z,12Z,15Z)/20:1(11Z)) => CL(18:0/18:3(9Z,12Z,15Z)/18:3(9Z,12Z,15Z)/20:1(11Z)) + Cytidine monophosphate
PG(18:0/18:3(9Z,12Z,15Z)) + CDP-DG(18:3(9Z,12Z,15Z)/20:1(13Z)) => CL(18:0/18:3(9Z,12Z,15Z)/18:3(9Z,12Z,15Z)/20:1(13Z)) + Cytidine monophosphate
PG(18:0/18:3(9Z,12Z,15Z)) + CDP-DG(18:3(9Z,12Z,15Z)/22:0) => CL(18:0/18:3(9Z,12Z,15Z)/18:3(9Z,12Z,15Z)/22:0) + Cytidine monophosphate
PG(18:0/18:3(9Z,12Z,15Z)) + CDP-DG(18:3(9Z,12Z,15Z)/22:1(13Z)) => CL(18:0/18:3(9Z,12Z,15Z)/18:3(9Z,12Z,15Z)/22:1(13Z)) + Cytidine monophosphate
PG(18:0/18:3(9Z,12Z,15Z)) + CDP-DG(20:0/20:0) => CL(18:0/18:3(9Z,12Z,15Z)/20:0/20:0) + Cytidine monophosphate
PG(18:0/18:3(9Z,12Z,15Z)) + CDP-DG(20:0/20:1(11Z)) => CL(18:0/18:3(9Z,12Z,15Z)/20:0/20:1(11Z)) + Cytidine monophosphate
PG(18:0/18:3(9Z,12Z,15Z)) + CDP-DG(20:0/20:1(13Z)) => CL(18:0/18:3(9Z,12Z,15Z)/20:0/20:1(13Z)) + Cytidine monophosphate
PG(18:0/18:3(9Z,12Z,15Z)) + CDP-DG(20:0/22:0) => CL(18:0/18:3(9Z,12Z,15Z)/20:0/22:0) + Cytidine monophosphate
PG(18:0/18:3(9Z,12Z,15Z)) + CDP-DG(20:0/22:1(13Z)) => CL(18:0/18:3(9Z,12Z,15Z)/20:0/22:1(13Z)) + Cytidine monophosphate
PG(18:0/18:3(9Z,12Z,15Z)) + CDP-DG(20:1(11Z)/20:1(11Z)) => CL(18:0/18:3(9Z,12Z,15Z)/20:1(11Z)/20:1(11Z)) + Cytidine monophosphate
PG(18:0/18:3(9Z,12Z,15Z)) + CDP-DG(20:1(11Z)/20:1(13Z)) => CL(18:0/18:3(9Z,12Z,15Z)/20:1(11Z)/20:1(13Z)) + Cytidine monophosphate
PG(18:0/18:3(9Z,12Z,15Z)) + CDP-DG(20:1(11Z)/22:0) => CL(18:0/18:3(9Z,12Z,15Z)/20:1(11Z)/22:0) + Cytidine monophosphate
PG(18:0/18:3(9Z,12Z,15Z)) + CDP-DG(20:1(11Z)/22:1(13Z)) => CL(18:0/18:3(9Z,12Z,15Z)/20:1(11Z)/22:1(13Z)) + Cytidine monophosphate
PG(18:0/18:3(9Z,12Z,15Z)) + CDP-DG(20:1(13Z)/20:1(13Z)) => CL(18:0/18:3(9Z,12Z,15Z)/20:1(13Z)/20:1(13Z)) + Cytidine monophosphate
PG(18:0/18:3(9Z,12Z,15Z)) + CDP-DG(20:1(13Z)/22:0) => CL(18:0/18:3(9Z,12Z,15Z)/20:1(13Z)/22:0) + Cytidine monophosphate
PG(18:0/18:3(9Z,12Z,15Z)) + CDP-DG(20:1(13Z)/22:1(13Z)) => CL(18:0/18:3(9Z,12Z,15Z)/20:1(13Z)/22:1(13Z)) + Cytidine monophosphate
PG(18:0/18:3(9Z,12Z,15Z)) + CDP-DG(22:0/22:0) => CL(18:0/18:3(9Z,12Z,15Z)/22:0/22:0) + Cytidine monophosphate
PG(18:0/18:3(9Z,12Z,15Z)) + CDP-DG(22:0/22:1(13Z)) => CL(18:0/18:3(9Z,12Z,15Z)/22:0/22:1(13Z)) + Cytidine monophosphate
PG(18:0/18:3(9Z,12Z,15Z)) + CDP-DG(22:1(13Z)/22:1(13Z)) => CL(18:0/18:3(9Z,12Z,15Z)/22:1(13Z)/22:1(13Z)) + Cytidine monophosphate
PG(18:0/20:0) + CDP-DG(20:0/20:0) => CL(18:0/20:0/20:0/20:0) + Cytidine monophosphate
PG(18:0/20:0) + CDP-DG(20:0/20:1(11Z)) => CL(18:0/20:0/20:0/20:1(11Z)) + Cytidine monophosphate
PG(18:0/20:0) + CDP-DG(20:0/20:1(13Z)) => CL(18:0/20:0/20:0/20:1(13Z)) + Cytidine monophosphate
PG(18:0/20:0) + CDP-DG(20:0/22:0) => CL(18:0/20:0/20:0/22:0) + Cytidine monophosphate
PG(18:0/20:0) + CDP-DG(20:0/22:1(13Z)) => CL(18:0/20:0/20:0/22:1(13Z)) + Cytidine monophosphate
PG(18:0/20:0) + CDP-DG(20:1(11Z)/20:1(11Z)) => CL(18:0/20:0/20:1(11Z)/20:1(11Z)) + Cytidine monophosphate